EMBL GEMs Bacillus jeddahensis JCE: Methionine Metabolism
Organism: Bacillus jeddahensis JCE
18 reactions and 10 genes.
The model file names no subsystems; reactions are grouped by the subsystem or pathway that their identifiers have in BiGG, VMH, KEGG or MetaCyc, so a group may be only a fragment of its pathway.

- S-Adenosyl-L-homocysteine + H2O <-> Adenosine + L-Homocysteine in the cytosol. Adenosylhomocysteinase (EC 3.3.1.1), no gene assigned.
- 5-Methyltetrahydrofolate + L-Homocysteine -> H+ + L-Methionine + 5,6,7,8-Tetrahydrofolate in the cytosol. Methionine synthase (EC 2.1.1.13), encoded by WP_040203816.1.
- ATP + H2O + L-Methionine -> S-Adenosyl-L-methionine + Phosphate + Diphosphate in the cytosol. Methionine adenosyltransferase (EC 2.5.1.6), encoded by WP_040207551.1.
- H2O + L-Methionine -> 2-Oxobutanoate + Ammonium + Methanethiol in the cytosol. Methionine g lyase (EC 4.4.1.11), encoded by WP_040205104.1.
- 5-Methyltetrahydrofolate + L-Homocysteine -> L-Methionine + 5,6,7,8-Tetrahydrofolate in the cytosol. METS (EC 2.1.1.13), encoded by WP_040203816.1.
- S-Adenosyl-L-homocysteine + H2O -> Adenine + S-Ribosyl-L-homocysteine in the cytosol. S-adenosylhomocysteine nucleosidase (EC 3.2.2.9), encoded by WP_040207889.1.
- S-Ribosyl-L-homocysteine -> 4,5-dihydroxy-2,3-pentanedione + L-Homocysteine in the cytosol. S-ribosylhomocysteine cleavage enzyme (EC 4.4.1.21), encoded by WP_040207539.1.
- 4,5-dihydroxy-2,3-pentanedione -> (2R,4S)-2-methyl-2,4-dihydroxydihydrofuran-3-one in the cytosol. 4,5-dihydroxy-2,3-pentanedione cyclization (spontaneous), spontaneous (no gene).
- H2O + (2R,4S)-2-methyl-2,4-dihydroxydihydrofuran-3-one -> (2R,4S)-2-methyl-2,3,3,4-tetrahydroxytetrahydrofuran in the cytosol. (2R,4S)-2-methyl-2,3,3,4-tetrahydroxytetrahydrofuran synthesis (spontaneous), spontaneous (no gene).
- Acetyl-CoA + L-Homoserine <-> CoA + O Acetyl L homoserine in the cytosol. Homoserine O trans acetylase (EC 2.3.1.31), encoded by WP_040203939.1 or WP_040208504.1.
- Hydrogen sulfide + O Acetyl L homoserine -> Acetate + H+ + L-Homocysteine in the cytosol. O acetylhomoserine  thiol  lyase (EC 2.5.1.49), encoded by WP_040203939.1.
- L-Homoserine + Succinyl-CoA -> CoA + O-Succinyl-L-homoserine in the cytosol. Homoserine O-succinyltransferase (EC 2.3.1.46), encoded by WP_040208504.1.
- L-Cysteine + O-Succinyl-L-homoserine -> L-Cystathionine + H+ + Succinate in the cytosol. O-succinylhomoserine lyase (L-cysteine) (EC 2.5.1.48), encoded by WP_040203939.1 or WP_040209046.1.
- L-Cystathionine + H2O -> 2-Oxobutanoate + L-Cysteine + Ammonium in the cytosol. Cystathionine g lyase (EC 4.4.1.1), encoded by WP_040209046.1.
- L-Cystathionine + H2O -> L-Homocysteine + Ammonium + Pyruvate in the cytosol. Cystathionine b-lyase (EC 4.4.1.8), encoded by WP_040208865.1.
- Hydrogen sulfide + O-Succinyl-L-homoserine -> L-Homocysteine + Succinate in the cytosol. O succinylhomoserine lyase  H2S (EC 2.5.1.-, 2.5.1.48), encoded by WP_040203810.1.
- Hydrogen sulfide + O-Succinyl-L-homoserine -> H+ + L-Homocysteine + Succinate in the cytosol. O-succinylhomoserine lyase (H2S) (EC 2.5.1.48), encoded by WP_040203939.1 or WP_040209046.1.
- H2O + O-Succinyl-L-homoserine -> 2-Oxobutanoate + H+ + Ammonium + Succinate in the cytosol. O succinylhomoserine lyase  elimination   reversible (EC 4.2.99.9), encoded by WP_040203810.1 or WP_040209046.1.

Genes: WP_040207889.1, WP_040203939.1, WP_040209046.1, WP_040208865.1, WP_040208504.1, WP_040207551.1, WP_040205104.1, WP_040203816.1, WP_040207539.1, WP_040203810.1